MetaCyc:pseudouridine degradation in an organism or community that the file does not name
Subsystem of Model Exported from COBRA Toolbox (emilpaulitz/PCM), a genome-scale metabolic model of an organism or community that the file does not name. It holds 3 reactions.

1. uracil hydro-lyase (adding D-ribose 5-phosphate;pseudouridine-5'-phosphate-forming) (R01055)
   2 H+, proton + D-Ribose 5-phosphate + Uracil -> H2O, water + Pseudouridine 5'-phosphate  (chloroplast)
   Note: Evidence and GPR from Uniprot or BRENDA

2. uracil hydro-lyase (adding D-ribose 5-phosphate;pseudouridine-5'-phosphate-forming) (reversible) (R01055_REV)
   H2O, water + Pseudouridine 5'-phosphate -> 2 H+, proton + D-Ribose 5-phosphate + Uracil  (chloroplast)
   Note: Evidence and GPR from Uniprot or BRENDA

3. ATP:pseudouridine 5'-phosphotransferase (R03315)
   Adenosine 5-triphosphate + H+, proton + Pseudouridine -> Adenosine 5-diphosphate + Pseudouridine 5'-phosphate  (chloroplast)
   Note: Evidence and GPR from Uniprot or BRENDA